Biotin metabolism in Salmonella enterica subsp enterica serovar Gallinarum pullorum str RKS5078
Subsystem of AGORA2 Salmonella enterica subsp enterica serovar Gallinarum pullorum str RKS5078, a genome-scale metabolic model of Salmonella enterica subsp enterica serovar Gallinarum pullorum str RKS5078, version 2.01. It holds 17 reactions and 9 genes.

1. 8-amino-7-oxononanoate synthase, EC 2.3.1.47
   L-alanine + proton + Pimeloyl-CoA ⇌ 8-Amino-7-oxononanoate + Carbon dioxide + Coenzyme A  (cytosol)
   MetaNetX MNXR733

2. adenosylmethionine-8-amino-7-oxononanoate transaminase, EC 2.6.1.62
   8-Amino-7-oxononanoate + S-Adenosyl-L-methionine ⇌ S-Adenosyl-4-methylthio-2-oxobutanoate + 7,8-Diaminononanoate  (cytosol)
   Genes: 1081093.3.2226.peg
   MetaNetX MNXR700

3. dethiobiotin synthase, EC 6.3.3.3
   ATP + Carbon dioxide + 7,8-Diaminononanoate → ADP + Dethiobiotin + 3 proton + hydrogenphosphate  (cytosol)
   Genes: 1081093.3.1339.peg or 1081093.3.2222.peg
   MetaNetX MNXR1455

4. Biotin synthase, EC 2.8.1.6
   S-Adenosyl-L-methionine + Dethiobiotin + Sulfur → Biotin + 5-Deoxyadenosine + proton + L-methionine  (cytosol)
   Genes: 1081093.3.2225.peg
   MetaNetX MNXR81823

5. Biotin sulfoxide reductase, EC 1.-.-.-
   d-biotin d-sulfoxide + proton + Nicotinamide adenine dinucleotide - reduced → Biotin + Water + Nicotinamide adenine dinucleotide  (cytosol)
   Genes: SPUL_RS19100
   MetaNetX MNXR26767

6. Biotin sulfoxide reductase, EC 1.-.-.-
   d-biotin d-sulfoxide + proton + Nicotinamide adenine dinucleotide phosphate - reduced → Biotin + Water + Nicotinamide adenine dinucleotide phosphate  (cytosol)
   Genes: SPUL_RS19100
   MetaNetX MNXR26768

7. biotin-carboxyl-carrier-protein:carbon-dioxide ligase (ADP-forming)
   Holocarboxylase (biotin covalent bound to Lys residue of apoC) + ATP + Bicarbonate → ADP + Carboxybiotin-carboxyl-carrier protein + proton + hydrogenphosphate  (cytosol)
   Genes: SPUL_RS16400 and SPUL_RS16680 and unknown gene and SPUL_RS16395

8. Malonyl-CoA methyltransferase BioC, EC 2.1.1.197
   S-Adenosyl-L-methionine + Malonyl-CoA → S-Adenosyl-L-homocysteine + Malonyl-CoA methyl ester  (cytosol)

9. Malonyl-CoA condensation catalyzed by FabH
   proton + Malonyl-[acyl-carrier protein] + Malonyl-CoA methyl ester → 3-ketoglutaryl-ACP methyl ester + Carbon dioxide + Coenzyme A  (cytosol)

10. 3-ketoacyl-ACP-reductase (FabG)
   3-ketoglutaryl-ACP methyl ester + proton + Nicotinamide adenine dinucleotide phosphate - reduced → 3-hydroxyglutaryl-ACP methyl ester + Nicotinamide adenine dinucleotide phosphate  (cytosol)

11. 3-hydroxyacyl-ACP-dehydratase (FabZ)
   3-hydroxyglutaryl-ACP methyl ester → Enoylglutaryl-ACP methyl ester + Water  (cytosol)

12. Enoyl-ACP-reductase (FabI)
   Enoylglutaryl-ACP methyl ester + proton + Nicotinamide adenine dinucleotide phosphate - reduced → Glutaryl-ACP methyl ester + Nicotinamide adenine dinucleotide phosphate  (cytosol)

13. Glutaryl-ACP condensation catalyzed by FabB or FabF
   Glutaryl-ACP methyl ester + proton + Malonyl-[acyl-carrier protein] → 3-ketopimeloyl-ACP methyl ester + acyl carrier protein + Carbon dioxide  (cytosol)

14. 3-ketoacyl-ACP-reductase (FabG)
   3-ketopimeloyl-ACP methyl ester + proton + Nicotinamide adenine dinucleotide phosphate - reduced → 3-hydroxypimeloyl-ACP methyl ester + Nicotinamide adenine dinucleotide phosphate  (cytosol)

15. 3-hydroxyacyl-ACP-dehydratase (FabZ)
   3-hydroxypimeloyl-ACP methyl ester → Enoylpimeloyl-ACP methyl ester + Water  (cytosol)

16. Enoyl-ACP-reductase (FabI)
   Enoylpimeloyl-ACP methyl ester + proton + Nicotinamide adenine dinucleotide phosphate - reduced → Nicotinamide adenine dinucleotide phosphate + Pimeloyl-ACP methyl ester  (cytosol)

17. Cleavage of ester from pimeloyl-ACP methyl ester (BioH), EC 3.1.1.85
   Water + Pimeloyl-ACP methyl ester → proton + methanol + Pimeloyl-ACP  (cytosol)
   Genes: 1081093.3.4161_4.peg